Anthocyanin biosynthesis in Lactobacillus intestinalis DSM 6629
Subsystem of Lactobacillus intestinalis DSM 6629 (Tjmoutinho/Lactobacillus), a genome-scale metabolic model of Lactobacillus intestinalis DSM 6629. It holds 6 reactions and 1 gene.
The model file names no subsystems; reactions are grouped by the subsystem or pathway that their identifiers have in BiGG, VMH, KEGG or MetaCyc, so a group may be only a fragment of its pathway.

- 4-Coumaroyl-CoA + Pelargonin <-> CoA + Pelargonidin 3-O-beta-D-glucoside 5-O-(6-coumaroyl-beta-D-glucoside) in the cytosol. hydroxycinnamoyl-CoA:anthocyanidin 3,5-diglucoside 5-O-glucoside-6'''-O-hydroxycinnamoyltransferase (EC 2.3.1.153), encoded by 1423761_._3_._peg_._1557.
- Caffeoyl-CoA + Cyanin <-> CoA + Cyanidin 3-glucoside 5-caffeoylglucoside in the cytosol. hydroxycinnamoyl-CoA:anthocyanidin 3,5-diglucoside 5-O-glucoside-6'''-O-hydroxycinnamoyltransferase (EC 2.3.1.153), encoded by 1423761_._3_._peg_._1557.
- Caffeoyl-CoA + Delphin <-> CoA + Delphinidin 3-glucoside 5-caffoyl-glucoside in the cytosol. hydroxycinnamoyl-CoA:anthocyanidin 3,5-diglucoside 5-O-glucoside-6'''-O-hydroxycinnamoyltransferase (EC 2.3.1.153), encoded by 1423761_._3_._peg_._1557.
- 4-Coumaroyl-CoA + Delphin <-> CoA + Delphinidin 3-O-beta-D-glucoside 5-O-(6-coumaroyl-beta-D-glucoside) in the cytosol. hydroxycinnamoyl-CoA:anthocyanidin 3,5-diglucoside 5-O-glucoside-6'''-O-hydroxycinnamoyltransferase (EC 2.3.1.153), encoded by 1423761_._3_._peg_._1557.
- Caffeoyl-CoA + Pelargonin <-> CoA + Pelargonidin 3-glucoside 5-caffeoylglucoside in the cytosol. hydroxycinnamoyl-CoA:anthocyanidin 3,5-diglucoside 5-O-glucoside-6'''-O-hydroxycinnamoyltransferase (EC 2.3.1.153), encoded by 1423761_._3_._peg_._1557.
- 4-Coumaroyl-CoA + Cyanin <-> CoA + Cyanidin 3-O-beta-D-glucoside 5-O-(6-coumaroyl-beta-D-glucoside) in the cytosol. hydroxycinnamoyl-CoA:anthocyanidin 3,5-diglucoside 5-O-glucoside-6'''-O-hydroxycinnamoyltransferase (EC 2.3.1.153), encoded by 1423761_._3_._peg_._1557.